Chlorocyclohexane and chlorobenzene degradation in Campylobacter fetus subsp. fetus 82-40
Subsystem of 360106.6 (emmamglass/PATHGENN), a genome-scale metabolic model of Campylobacter fetus subsp. fetus 82-40. It holds 5 reactions and 1 gene.
The model file names no subsystems; reactions are grouped by the subsystem or pathway that their identifiers have in BiGG, VMH, KEGG or MetaCyc, so a group may be only a fragment of its pathway.
Identifiers like xba:C7S18_18470 are KEGG genes, often of other species, which seem to stand in for this genome's matching genes.

1. 4-carboxymethylenebut-2-en-4-olide lactonohydrolase (rxn38509_c), EC 3.1.1.45
   trans-4-Carboxymethylenebut-2-en-4-olide + H2O <=> Maleylacetate + H+  (cytosol)
   Genes: xba:C7S18_18470

2. 4-Carboxymethylenebut-2-en-4-olide lactonohydrolase (rxn38059_c), EC 3.1.1.45
   4-Carboxymethylenebut-2-en-4-olide + H2O <=> H+ + Maleylacetate  (cytosol)
   Genes: xba:C7S18_18470

3. 4-carboxymethylenebut-2-en-4-olide lactonohydrolase (rxn04650_c), EC 3.1.1.45
   2,5-Dichloro-carboxymethylenebut-2-en-4-olide + H2O => 2,5-Dichloro-4-oxohex-2-enedioate + H+  (cytosol)
   Genes: xba:C7S18_18470

4. 2,3,5-trichlorodienelactone lactonohydrolase (rxn15998_c), EC 3.1.1.45
   2,3,5-Trichlorodienelactone + H2O => 2,3,5-Trichloromaleylacetate + H+  (cytosol)
   Genes: xba:C7S18_18470

5. Protoanemonin lactonohydrolase (rxn03800_c), EC 3.1.1.45
   Protoanemonin + H2O <=> cis-Acetylacrylate + H+  (cytosol)
   Genes: xba:C7S18_18470